N-cyclopropylmelamine degradation in an organism or community that the file does not name
Subsystem of metacyc_16_0_correct_with_REVERSE (sthiele/pyasp), a genome-scale metabolic model of an organism or community that the file does not name. It holds 3 reactions.
The model file names no subsystems; reactions are grouped by the subsystem or pathway that their identifiers have in BiGG, VMH, KEGG or MetaCyc, so a group may be only a fragment of its pathway.

reaction | equation | compartment | EC | gene rule | PMID
rxn04779 | N-cyclopropylmelamine: C6H10N6 + H2O: H2O → N-cyclopropylammeline: C6H9N5O + ammonia: H3N | CCO-CYTOSOL | - | - | -
rxn04780 | N-cyclopropylammeline: C6H9N5O + H2O: H2O → N-cyclopropylammelide: C6H8N4O2 + ammonia: H3N | CCO-CYTOSOL | - | - | -
rxn04781 | H+: H + N-cyclopropylammelide: C6H8N4O2 + H2O: H2O → cyanurate: C3H3N3O3 + cyclopropylamine: C3H8N | CCO-CYTOSOL | - | - | -